Drug metabolism - cytochrome P450 in Lentilactobacillus hilgardii DSM 20176 = ATCC 8290
Subsystem of Lactobacillus hilgardii DSM 20176 = ATCC 8290 (Tjmoutinho/Lactobacillus), a genome-scale metabolic model of Lentilactobacillus hilgardii DSM 20176 = ATCC 8290. It holds 3 reactions and 4 genes.
The model file names no subsystems; reactions are grouped by the subsystem or pathway that their identifiers have in BiGG, VMH, KEGG or MetaCyc, so a group may be only a fragment of its pathway.

- NAD + 4-Hydroxy-5-phenyltetrahydro-1,3-oxazin-2-one ⇌ NADH + H+ + 5-Phenyl-1,3-oxazinane-2,4-dione in the cytosol. 4-hydroxy-5-phenyltetrahydro-1,3-oxazin-2-one:NAD+ oxidoreductase (EC 1.1.1.1), encoded by 1423757_._3_._peg_._1784 or 1423757_._3_._peg_._347 or 1423757_._3_._peg_._632 or 1423757_._3_._peg_._947.
- NADH + H+ + Aldophosphamide ⇌ NAD + Alcophosphamide in the cytosol. alcophosphamide:NAD+ oxidoreductase (EC 1.1.1.1), encoded by 1423757_._3_._peg_._1784 or 1423757_._3_._peg_._347 or 1423757_._3_._peg_._632 or 1423757_._3_._peg_._947.
- NAD + 2-Phenyl-1,3-propanediol monocarbamate ⇌ NADH + H+ + 3-Carbamoyl-2-phenylpropionaldehyde in the cytosol. 2-phenyl-1,3-propanediol monocarbamate:NAD+ oxidoreductase (EC 1.1.1.1), encoded by 1423757_._3_._peg_._1784 or 1423757_._3_._peg_._347 or 1423757_._3_._peg_._632 or 1423757_._3_._peg_._947.

Genes: 1423757_._3_._peg_._1784, 1423757_._3_._peg_._347, 1423757_._3_._peg_._632, 1423757_._3_._peg_._947